Mycolic acid biosynthesis - Agrobacterium sp. RAC06
KEGG pathway agc00074
Organism: Agrobacterium sp. RAC06 (Prokaryotes > Bacteria > Alphaproteobacteria > Agrobacterium)
Derived from the reference map by orthology, which does not show that the pathway is active here.
Class: Metabolism > Lipid metabolism

Reactions:
Acetyl-CoA => Malonyl-CoA. ATP + Acetyl-CoA + HCO3- <=> ADP + Orthophosphate + Malonyl-CoA (R00742, EC 6.4.1.2). Catalysed by acetyl-CoA/propionyl-CoA/long-chain acyl-CoA carboxylase, biotin carboxylase, biotin carboxyl carrier protein: BSY240_2182.
Malonyl-CoA + Acyl-carrier protein => Malonyl-[acyl-carrier protein]. Malonyl-CoA + Acyl-carrier protein <=> CoA + Malonyl-[acyl-carrier protein] (R01626, EC 2.3.1.39). Catalysed by [acyl-carrier-protein] S-malonyltransferase: fabD (BSY240_1236).
Very-long-chain acyl-CoA => Very-long-chain alpha-carboxyacyl-CoA. ATP + Very-long-chain acyl-CoA + HCO3- <=> ADP + Orthophosphate + Very-long-chain alpha-carboxyacyl-CoA (R13256, EC 6.4.1.-). Catalysed by acetyl-CoA/propionyl-CoA/long-chain acyl-CoA carboxylase, biotin carboxylase, biotin carboxyl carrier protein: BSY240_2182.
Apo-[acyl-carrier protein] => Acyl-carrier protein. CoA + Apo-[acyl-carrier protein] <=> Adenosine 3',5'-bisphosphate + Acyl-carrier protein (R01625, EC 2.7.8.7). Catalysed by holo-[acyl-carrier protein] synthase: acpS (BSY240_1298).

Other genes on the map:
acpP (BSY240_1234): acyl carrier protein [K02078]
